YL58 (AGStecher/OMM12-Resource): 2'-deoxy-alpha-D-ribose 1-phosphate degradation
Organism: Blautia producta
6 reactions and 5 genes.

1. D-Ribose 1,5-phosphomutase, EC 5.4.2.7, 2.7.5.6
   Ribose 1-phosphate <=> ribose-5-phosphate  (cytosol)
   Genes: QQQ93650_1 or QQQ94244_1 or QQQ95633_1

2. butanal:NAD+ oxidoreductase (CoA-acylating), EC 1.2.1.57
   NAD + CoA + Butanal <=> H+ + NADH + Butyryl-CoA  (cytosol)
   Genes: QQQ91657_1

3. 2-Deoxy-D-ribose 1-phosphate 1,5-phosphomutase, EC 5.4.2.7, 2.7.5.6
   deoxyribose-1-phosphate <=> deoxyribose-5-phosphate  (cytosol)
   Genes: QQQ93650_1

4. 2-deoxy-D-ribose-5-phosphate acetaldehyde-lyase (D-glyceraldehyde-3-phosphate-forming), EC 4.1.2.4
   deoxyribose-5-phosphate <=> Acetaldehyde + Glyceraldehyde3-phosphate  (cytosol)
   Genes: QQQ91907_1

5. acetaldehyde:NAD+ oxidoreductase (CoA-acetylating), EC 1.2.1.10
   NAD + CoA + Acetaldehyde <=> H+ + NADH + Acetyl-CoA  (cytosol)
   Genes: QQQ91657_1

6. D-Ribose 1,5-phosphomutase, EC 5.4.2.7, 2.7.5.6
   Ribose 1-phosphate <=> alpha-D-Ribose 5-phosphate  (cytosol)
   Genes: QQQ93650_1 or QQQ94244_1 or QQQ95633_1